The Consensus Genome-Scale Metabolic Model of Yeast (rpazuki/Organisms-Of-Interest): Reactions with no subsystem (part 3 of 11)
Organism: an organism or community that the file does not name
2073 reactions and 842 genes.

reaction | equation | compartment | EC | gene rule | PMID
ethanol transport | ethanol [cytoplasm] ⇌ ethanol [extracellular] | several | - | - | -
ethanol transport, mitochondrial | ethanol [cytoplasm] ⇌ ethanol [mitochondrion] | several | - | - | -
geranylgeranyltranstransferase | geranylgeranyl diphosphate + isopentenyl diphosphate → diphosphate + pentaprenyl diphosphate | cytoplasm | - | - | 15792955
pentaprenyl diphosphate transport | pentaprenyl diphosphate [cytoplasm] ⇌ pentaprenyl diphosphate [mitochondrion] | several | - | - | 11583838
glutathione peroxidase, mitochondria | 2 glutathione + hydrogen peroxide ⇌ glutathione disulfide + 2 H2O | mitochondrion | - | YPL059W | 12138088
glycine C-acetyltransferase | CoA + L-2-amino-3-oxobutanoate → acetyl-CoA + L-glycine | cytoplasm | - | - | 3086094
heme O monooxygenase | heme o + NADH + oxygen → H2O + heme a + NAD | mitochondrion | 1.18.1.6 | YER141W or (YDR376W and YPL252C) | 11788607
heme a transport | heme a [mitochondrion] ⇌ heme a [cytoplasm] | several | - | - | -
isoamyl acetate-hydrolyzing esterase | H2O + isoamyl acetate → acetate + H+ + isoamylol | cytoplasm | 3.1.-.- | YOR126C or YOR126C | 10855721
isoamyl alcohol transport | isoamylol [cytoplasm] ⇌ isoamylol [extracellular] | several | - | - | -
isoamyl alcohol transport | isoamylol [cytoplasm] ⇌ isoamylol [mitochondrion] | several | - | - | -
isobutyl acetate-hydrolyzing esterase | H2O + isobutyl acetate → acetate + H+ + isobutanol | cytoplasm | 3.1.-.- | YOR126C or YOR126C | 10855721
isobutyl alcohol transport | isobutanol [cytoplasm] ⇌ isobutanol [extracellular] | several | - | - | -
isobutyl alcohol transport | isobutanol [cytoplasm] ⇌ isobutanol [mitochondrion] | several | - | - | -
L-asparaginase | H2O + L-asparagine → ammonium + L-aspartate | extracellular | 3.5.1.1 | YDR321W or YDR321W | 3042786
leukotriene A4 hydrolase | H2O + leukotriene A4 ⇌ (5S,6S)-di-HETE | nucleus | 3.3.2.6 | YNL045W | 11601994
leukotriene A4 hydrolase | H2O + leukotriene A4 ⇌ Delta(6)-trans,Delta(8)-cis-leukotriene B4 | nucleus | 3.3.2.6 | YNL045W | 11601994
leukotriene A4 hydrolase | H2O + leukotriene A4 ⇌ leukotriene B4 | nucleus | 3.3.2.6 | YNL045W | 11601994
NADH dehydrogenase, cytosolic/mitochondrial | H+ [cytoplasm] + NADH [cytoplasm] + ubiquinone-6 [mitochondrion] → NAD [cytoplasm] + ubiquinol-6 [mitochondrion] | several | 1.6.5.9 | YMR145C | 9733747
nucleoside diphosphatase | H2O + UDP → H+ + phosphate + UMP | Golgi | 3.6.1.42 | YEL042W | -
UMP transport | UMP [cytoplasm] ⇌ UMP [Golgi] | several | - | - | -
nucleoside-diphosphatase (GDP), Golgi | GDP + H2O → GMP + H+ + phosphate | Golgi | 3.6.1.42 | YEL042W | -
GDP-mannose antiport | GDP-alpha-D-mannose [cytoplasm] + GMP [Golgi] → GDP-alpha-D-mannose [Golgi] + GMP [cytoplasm] | several | - | YGL225W or YGL225W | 9395539
GDP-alpha-D-mannose transport | GDP-alpha-D-mannose [cytoplasm] ⇌ GDP-alpha-D-mannose [Golgi] | several | - | YGL225W or YGL225W | -
5'-nucleotidase (GMP) | GMP + H2O → guanosine + phosphate | cytoplasm | - | Fusarium_graminearum@Seq_10688 or Fusarium_graminearum@Seq_4952 or Fusarium_graminearum@Seq_6878 | 23670538
guanosine kinase | ATP + guanosine → ADP + GMP + H+ | cytoplasm | - | - | -
RNA pseudoreaction | 0.0445348 AMP + 0.0432762 CMP + 0.0445348 GMP + 0.0579921 UMP → RNA | cytoplasm | - | - | -
GMP transport via proton symport | H+ [extracellular] + GMP [extracellular] ⇌ GMP [cytoplasm] + H+ [cytoplasm] | several | - | - | -
guanosine transport | guanosine [cytoplasm] → guanosine [mitochondrion] | several | - | - | -
spontaneous cis-aconitate(3-) to trans-aconitate | cis-aconitate ⇌ trans-aconitate | mitochondrion | - | - | 11329290
spontaneous cis-aconitate(3-) to trans-aconitate | cis-aconitate ⇌ trans-aconitate | cytoplasm | - | - | 11329290
thioredoxin | hydrogen peroxide + TRX1 → 2 H2O + TRX1 disulphide | nucleus | 1.11.1.15 | (YGR209C and YIL010W) or (YGR209C and YIL010W) | 12730197
spontaneous kynurenic acid to quinaldic acid | kynurenic acid → quinaldic acid | cytoplasm | - | - | 18205391
spontaneous 2-amino-3-carboxymuconate-6-semialdehyde to quinolinate | 2-amino-3-carboxymuconate-6-semialdehyde → H2O + quinolinate | cytoplasm | - | - | 18205391
quinolinate transport | quinolinate [cytoplasm] ⇌ quinolinate [mitochondrion] | several | - | - | -
3-hydroxyacyl-thioester dehydratase (trans-but-2-enoyl-ACP) | 3-hydroxybutanoyl-ACP ⇌ H2O + trans-but-2-enoyl-ACP | mitochondrion | 4.2.1.- | YHR067W or YHR067W | 15387819
3-hydroxyacyl-thioester dehydratase (trans-hex-2-enoyl-ACP) | 3-hydroxyhexanoyl-ACP ⇌ H2O + trans-hex-2-enoyl-ACP | mitochondrion | 4.2.1.- | YHR067W or YHR067W | 15387819
3-hydroxyacyl-thioester dehydratase (trans-oct-2-enoyl-ACP) | 3-hydroxyoctanoyl-ACP ⇌ H2O + trans-oct-2-enoyl-ACP | mitochondrion | 4.2.1.- | YHR067W or YHR067W | 15387819
fatty-acid--CoA ligase (behenate), ER membrane | CoA + ATP + behenate ⇌ docosanoyl-CoA + AMP + diphosphate | endoplasmic reticulum membrane | - | YBR041W | 22345606
docosanoyl-CoA transport, cytoplasm-ER membrane | docosanoyl-CoA [cytoplasm] ⇌ docosanoyl-CoA [endoplasmic reticulum membrane] | several | - | - | -
fatty-acid--CoA ligase (behenate), lipid particle | CoA + ATP + behenate ⇌ diphosphate + AMP + docosanoyl-CoA | lipid particle | - | YBR041W | 22345606
docosanoyl-CoA transport, lipid particle-cytoplasm | docosanoyl-CoA [lipid particle] ⇌ docosanoyl-CoA [cytoplasm] | several | - | - | -
docosanoyl-CoA transport, cell envelope-cytoplasm | docosanoyl-CoA [cell envelope] ⇌ docosanoyl-CoA [cytoplasm] | several | - | - | -
2-enoyl-CoA hydratase (3-hydroxydecanoyl-CoA) | H2O + trans-dec-2-enoyl-CoA → (R)-3-hydroxydecanoyl-CoA | peroxisome | 1.1.1.n12, 4.2.1.119 | YKR009C | 12697341
3-hydroxyacyl-CoA dehydrogenase (3-oxodecanoyl-CoA) | (R)-3-hydroxydecanoyl-CoA + NAD → 3-oxodecanoyl-CoA + H+ + NADH | peroxisome | 1.1.1.n12, 4.2.1.119 | YKR009C | 12697341
2-enoyl-CoA hydratase (3-hydroxydodecanoyl-CoA) | H2O + trans-dodec-2-enoyl-CoA → (R)-3-hydroxylauroyl-CoA | peroxisome | 1.1.1.n12, 4.2.1.119 | YKR009C | 12697341
3-hydroxyacyl-CoA dehydrogenase (3-oxododecanoyl-CoA) | (R)-3-hydroxylauroyl-CoA + NAD → 3-oxolauroyl-CoA + H+ + NADH | peroxisome | 1.1.1.n12, 4.2.1.119 | YKR009C | 12697341
2-enoyl-CoA hydratase (3-hydroxytetradecanoyl-CoA) | H2O + trans-tetradec-2-enoyl-CoA → (S)-3-hydroxytetradecanoyl-CoA | peroxisome | 1.1.1.n12, 4.2.1.119 | YKR009C | 12697341
3-hydroxyacyl-CoA dehydrogenase (3-oxotetradecanoyl-CoA) | (S)-3-hydroxytetradecanoyl-CoA + NAD → 3-oxotetradecanoyl-CoA + H+ + NADH | peroxisome | 1.1.1.n12, 4.2.1.119 | YKR009C | -
2-enoyl-CoA hydratase (3-hydroxyhexadecanoyl-CoA) | H2O + hexadec-2-enoyl-CoA → (S)-3-hydroxypalmitoyl-CoA | peroxisome | 1.1.1.n12, 4.2.1.119 | YKR009C | 12697341
3-hydroxyacyl-CoA dehydrogenase (3-oxohexadecanoyl-CoA) | (S)-3-hydroxypalmitoyl-CoA + NAD → 3-oxopalmitoyl-CoA + H+ + NADH | peroxisome | 1.1.1.n12, 4.2.1.119 | YKR009C | 12697341
2-enoyl-CoA hydratase (3-hydroxyoctadecanoyl-CoA) | H2O + trans-octadec-2-enoyl-CoA → 3-hydroxyoctadecanoyl-CoA | peroxisome | 1.1.1.n12, 4.2.1.119 | YKR009C | 12697341
3-hydroxyacyl-CoA dehydrogenase (3-oxooctadecanoyl-CoA) | 3-hydroxyoctadecanoyl-CoA + NAD → 3-oxooctadecanoyl-CoA + H+ + NADH | peroxisome | 1.1.1.n12, 4.2.1.119 | YKR009C | 12697341
2-enoyl-CoA hydratase (3-hydroxyhexacosanoyl-CoA) | H2O + trans-hexacos-2-enoyl-CoA → (S)-3-hydroxyhexacosanoyl-CoA | peroxisome | 1.1.1.n12, 4.2.1.119 | YKR009C | 12697341
3-hydroxyacyl-CoA dehydrogenase (3-oxohexacosanoyl-CoA) | (S)-3-hydroxyhexacosanoyl-CoA + NAD → 3-oxohexacosanoyl-CoA + H+ + NADH | peroxisome | 1.1.1.n12, 4.2.1.119 | YKR009C | 12697341
2-enoyl-CoA hydratase (3-hydroxybutanoyl-CoA) | H2O + but-2-enoyl-CoA → (R)-3-hydroxybutanoyl-CoA | peroxisome | 1.1.1.n12, 4.2.1.119 | YKR009C | 12697341
3-hydroxyacyl-CoA dehydrogenase (3-oxobutanoyl-CoA) | NAD + (R)-3-hydroxybutanoyl-CoA → H+ + NADH + acetoacetyl-CoA | peroxisome | 1.1.1.n12, 4.2.1.119 | YKR009C | 12697341
2-enoyl-CoA hydratase (3-hydroxyhexanoyl-CoA) | H2O + trans-hex-2-enoyl-CoA → (R)-3-hydroxyhexanoyl-CoA | peroxisome | 1.1.1.n12, 4.2.1.119 | YKR009C | 12697341
3-hydroxyacyl-CoA dehydrogenase (3-oxohexanoyl-CoA) | NAD + (R)-3-hydroxyhexanoyl-CoA → H+ + NADH + 3-oxohexanoyl-CoA | peroxisome | 1.1.1.n12, 4.2.1.119 | YKR009C | 12697341
2-enoyl-CoA hydratase (3-hydroxyoctanoyl-CoA) | H2O + trans-oct-2-enoyl-CoA → (R)-3-hydroxyoctanoyl-CoA | peroxisome | 1.1.1.n12, 4.2.1.119 | YKR009C | 12697341
3-hydroxyacyl-CoA dehydrogenase (3-oxooctanoyl-CoA) | NAD + (R)-3-hydroxyoctanoyl-CoA → H+ + NADH + 3-oxooctanoyl-CoA | peroxisome | 1.1.1.n12, 4.2.1.119 | YKR009C | 12697341
2-enoyl-CoA hydratase (3-hydroxyicosanoyl-CoA) | H2O + trans-icos-2-enoyl-CoA → (R)-3-hydroxyicosanoyl-CoA | peroxisome | 1.1.1.n12, 4.2.1.119 | YKR009C | 12697341
3-hydroxyacyl-CoA dehydrogenase (3-oxoicosanoyl-CoA) | NAD + (R)-3-hydroxyicosanoyl-CoA → H+ + NADH + 3-oxoicosanoyl-CoA | peroxisome | 1.1.1.n12, 4.2.1.119 | YKR009C | 12697341
2-enoyl-CoA hydratase (3-hydroxydocosanoyl-CoA) | H2O + trans-docos-2-enoyl-CoA → (R)-3-hydroxydocosanoyl-CoA | peroxisome | 1.1.1.n12, 4.2.1.119 | YKR009C | 12697341
3-hydroxyacyl-CoA dehydrogenase (3-oxodocosanoyl-CoA) | NAD + (R)-3-hydroxydocosanoyl-CoA → H+ + NADH + 3-oxodocosanoyl-CoA | peroxisome | 1.1.1.n12, 4.2.1.119 | YKR009C | 12697341
2-enoyl-CoA hydratase (3-hydroxytetracosanoyl-CoA) | H2O + trans-tetracos-2-enoyl-CoA → (R)-3-hydroxytetracosanoyl-CoA | peroxisome | 1.1.1.n12, 4.2.1.119 | YKR009C | 12697341
3-hydroxyacyl-CoA dehydrogenase (3-oxotetracosanoyl-CoA) | NAD + (R)-3-hydroxytetracosanoyl-CoA → H+ + NADH + 3-oxotetracosanoyl-CoA | peroxisome | 1.1.1.n12, 4.2.1.119 | YKR009C | 12697341
2-enoyl-CoA hydratase (3-hydroxy-cis-hexadec-9-enoyl-CoA) | H2O + trans-2,cis-9-hexadecadienoyl-CoA → (R)-3-hydroxy-cis-hexadec-9-enoyl-CoA | peroxisome | 1.1.1.n12, 4.2.1.119 | YKR009C | 12697341
3-hydroxyacyl-CoA dehydrogenase (3-oxo-cis-hexadec-9-enoyl-CoA) | NAD + (R)-3-hydroxy-cis-hexadec-9-enoyl-CoA → H+ + NADH + 3-oxo-cis-hexadec-9-enoyl-CoA | peroxisome | 1.1.1.n12, 4.2.1.119 | YKR009C | 12697341
2-enoyl-CoA hydratase (3-hydroxy-cis-tetradec-7-enoyl-CoA) | H2O + trans-2,cis-7-tetradecadienoyl-CoA → (R)-3-hydroxy-cis-tetradec-7-enoyl-CoA | peroxisome | 1.1.1.n12, 4.2.1.119 | YKR009C | 12697341
3-hydroxyacyl-CoA dehydrogenase (3-oxo-cis-tetradec-7-enoyl-CoA) | NAD + (R)-3-hydroxy-cis-tetradec-7-enoyl-CoA → H+ + NADH + 3-oxo-cis-tetradec-7-enoyl-CoA | peroxisome | 1.1.1.n12, 4.2.1.119 | YKR009C | 12697341
2-enoyl-CoA hydratase (3-hydroxy-cis-dodec-5-enoyl-CoA) | H2O + trans-2,cis-5-dodecadienoyl-CoA → (R)-3-hydroxy-cis-dodec-5-enoyl-CoA | peroxisome | 1.1.1.n12, 4.2.1.119 | YKR009C | 12697341
3-hydroxyacyl-CoA dehydrogenase (3-oxo-cis-dodec-5-enoyl-CoA) | NAD + (R)-3-hydroxy-cis-dodec-5-enoyl-CoA → H+ + NADH + 3-oxo-cis-dodec-5-enoyl-CoA | peroxisome | 1.1.1.n12, 4.2.1.119 | YKR009C | 12697341
2-enoyl-CoA hydratase (3-hydroxy-cis-octadec-9-enoyl-CoA) | H2O + trans-2,cis-9-octadecadienoyl-CoA → (R)-3-hydroxy-cis-octadec-9-enoyl-CoA | peroxisome | 1.1.1.n12, 4.2.1.119 | YKR009C | 12697341
3-hydroxyacyl-CoA dehydrogenase (3-oxo-cis-octadec-9-enoyl-CoA) | NAD + (R)-3-hydroxy-cis-octadec-9-enoyl-CoA → H+ + NADH + 3-oxo-cis-octadec-9-enoyl-CoA | peroxisome | 1.1.1.n12, 4.2.1.119 | YKR009C | 12697341
2-enoyl-CoA hydratase (3-hydroxy-cis-hexadec-7-enoyl-CoA) | H2O + trans-2,cis-7-hexadecadienoyl-CoA → (R)-3-hydroxy-cis-hexadec-7-enoyl-CoA | peroxisome | 1.1.1.n12, 4.2.1.119 | YKR009C | 12697341
3-hydroxyacyl-CoA dehydrogenase (3-oxo-cis-hexadec-7-enoyl-CoA) | NAD + (R)-3-hydroxy-cis-hexadec-7-enoyl-CoA → H+ + NADH + 3-oxo-cis-hexadec-7-enoyl-CoA | peroxisome | 1.1.1.n12, 4.2.1.119 | YKR009C | 12697341
2-enoyl-CoA hydratase (3-hydroxy-cis-tetradec-5-enoyl-CoA) | H2O + trans-2,cis-5-tetradecadienoyl-CoA → (R)-3-hydroxy-cis-tetradec-5-enoyl-CoA | peroxisome | 1.1.1.n12, 4.2.1.119 | YKR009C | 12697341
3-hydroxyacyl-CoA dehydrogenase (3-oxo-cis-tetradec-5-enoyl-CoA) | NAD + (R)-3-hydroxy-cis-tetradec-5-enoyl-CoA → H+ + NADH + 3-oxo-cis-tetradec-5-enoyl-CoA | peroxisome | 1.1.1.n12, 4.2.1.119 | YKR009C | 12697341
delta(3,5)-delta(2,4)-dienoyl-CoA isomerase (trans-3,cis-5-dodecadienoyl-CoA) | trans-3,cis-5-dodecadienoyl-CoA → trans-2,trans-4-dodecadienoyl-CoA | peroxisome | 5.3.3.- | YLR284C or YLR284C | 12697341
delta(3,5)-delta(2,4)-dienoyl-CoA isomerase (trans-3,cis-5-tetradecadienoyl-CoA) | trans-3,cis-5-tetradecadienoyl-CoA → trans-2,trans-4-tetradecadienoyl-CoA | peroxisome | 5.3.3.- | YLR284C or YLR284C | 12697341
PI 3,5-P2 phosphatase (1-16:0, 2-16:1), vacuolar membrane | H2O + 1-phosphatidyl-1D-myo-inositol 3,5-bisphosphate (1-16:0, 2-16:1) → phosphate + 1-phosphatidyl-1D-myo-inositol 3-phosphate (1-16:0, 2-16:1) | vacuolar membrane | 3.1.3.- | YLR386W and YNL325C | 22345606
1-phosphatidyl-1D-myo-inositol 3-phosphate (1-16:0, 2-16:1) transport, vacuolar membrane-ER membrane | 1-phosphatidyl-1D-myo-inositol 3-phosphate (1-16:0, 2-16:1) [vacuolar membrane] ⇌ 1-phosphatidyl-1D-myo-inositol 3-phosphate (1-16:0, 2-16:1) [endoplasmic reticulum membrane] | several | - | - | -
1-phosphatidyl-1D-myo-inositol 3-phosphate (1-16:0, 2-16:1) transport, vacuolar membrane-Golgi membrane | 1-phosphatidyl-1D-myo-inositol 3-phosphate (1-16:0, 2-16:1) [vacuolar membrane] ⇌ 1-phosphatidyl-1D-myo-inositol 3-phosphate (1-16:0, 2-16:1) [Golgi membrane] | several | - | - | -
PI 3,5-P2 phosphatase (1-16:1, 2-16:1), vacuolar membrane | H2O + 1-phosphatidyl-1D-myo-inositol 3,5-bisphosphate (1-16:1, 2-16:1) → phosphate + 1-phosphatidyl-1D-myo-inositol 3-phosphate (1-16:1, 2-16:1) | vacuolar membrane | 3.1.3.- | YLR386W and YNL325C | 22345606
1-phosphatidyl-1D-myo-inositol 3-phosphate (1-16:1, 2-16:1) transport, vacuolar membrane-ER membrane | 1-phosphatidyl-1D-myo-inositol 3-phosphate (1-16:1, 2-16:1) [vacuolar membrane] ⇌ 1-phosphatidyl-1D-myo-inositol 3-phosphate (1-16:1, 2-16:1) [endoplasmic reticulum membrane] | several | - | - | -
1-phosphatidyl-1D-myo-inositol 3-phosphate (1-16:1, 2-16:1) transport, vacuolar membrane-Golgi membrane | 1-phosphatidyl-1D-myo-inositol 3-phosphate (1-16:1, 2-16:1) [vacuolar membrane] ⇌ 1-phosphatidyl-1D-myo-inositol 3-phosphate (1-16:1, 2-16:1) [Golgi membrane] | several | - | - | -
PI 3,5-P2 phosphatase (1-18:0, 2-16:1), vacuolar membrane | H2O + 1-phosphatidyl-1D-myo-inositol 3,5-bisphosphate (1-18:0, 2-16:1) → phosphate + 1-phosphatidyl-1D-myo-inositol 3-phosphate (1-18:0, 2-16:1) | vacuolar membrane | 3.1.3.- | YLR386W and YNL325C | 22345606
1-phosphatidyl-1D-myo-inositol 3-phosphate (1-18:0, 2-16:1) transport, vacuolar membrane-ER membrane | 1-phosphatidyl-1D-myo-inositol 3-phosphate (1-18:0, 2-16:1) [vacuolar membrane] ⇌ 1-phosphatidyl-1D-myo-inositol 3-phosphate (1-18:0, 2-16:1) [endoplasmic reticulum membrane] | several | - | - | -
1-phosphatidyl-1D-myo-inositol 3-phosphate (1-18:0, 2-16:1) transport, vacuolar membrane-Golgi membrane | 1-phosphatidyl-1D-myo-inositol 3-phosphate (1-18:0, 2-16:1) [vacuolar membrane] ⇌ 1-phosphatidyl-1D-myo-inositol 3-phosphate (1-18:0, 2-16:1) [Golgi membrane] | several | - | - | -
PI 3,5-P2 phosphatase (1-18:1, 2-16:1), vacuolar membrane | H2O + 1-phosphatidyl-1D-myo-inositol 3,5-bisphosphate (1-18:1, 2-16:1) → phosphate + 1-phosphatidyl-1D-myo-inositol 3-phosphate (1-18:1, 2-16:1) | vacuolar membrane | 3.1.3.- | YLR386W and YNL325C | 22345606
1-phosphatidyl-1D-myo-inositol 3-phosphate (1-18:1, 2-16:1) transport, vacuolar membrane-ER membrane | 1-phosphatidyl-1D-myo-inositol 3-phosphate (1-18:1, 2-16:1) [vacuolar membrane] ⇌ 1-phosphatidyl-1D-myo-inositol 3-phosphate (1-18:1, 2-16:1) [endoplasmic reticulum membrane] | several | - | - | -
1-phosphatidyl-1D-myo-inositol 3-phosphate (1-18:1, 2-16:1) transport, vacuolar membrane-Golgi membrane | 1-phosphatidyl-1D-myo-inositol 3-phosphate (1-18:1, 2-16:1) [vacuolar membrane] ⇌ 1-phosphatidyl-1D-myo-inositol 3-phosphate (1-18:1, 2-16:1) [Golgi membrane] | several | - | - | -
PI 3,5-P2 phosphatase (1-16:0, 2-18:1), vacuolar membrane | H2O + 1-phosphatidyl-1D-myo-inositol 3,5-bisphosphate (1-16:0, 2-18:1) → phosphate + 1-phosphatidyl-1D-myo-inositol 3-phosphate (1-16:0, 2-18:1) | vacuolar membrane | 3.1.3.- | YLR386W and YNL325C | 22345606
1-phosphatidyl-1D-myo-inositol 3-phosphate (1-16:0, 2-18:1) transport, vacuolar membrane-ER membrane | 1-phosphatidyl-1D-myo-inositol 3-phosphate (1-16:0, 2-18:1) [vacuolar membrane] ⇌ 1-phosphatidyl-1D-myo-inositol 3-phosphate (1-16:0, 2-18:1) [endoplasmic reticulum membrane] | several | - | - | -
1-phosphatidyl-1D-myo-inositol 3-phosphate (1-16:0, 2-18:1) transport, vacuolar membrane-Golgi membrane | 1-phosphatidyl-1D-myo-inositol 3-phosphate (1-16:0, 2-18:1) [vacuolar membrane] ⇌ 1-phosphatidyl-1D-myo-inositol 3-phosphate (1-16:0, 2-18:1) [Golgi membrane] | several | - | - | -
PI 3,5-P2 phosphatase (1-16:1, 2-18:1), vacuolar membrane | H2O + 1-phosphatidyl-1D-myo-inositol 3,5-bisphosphate (1-16:1, 2-18:1) → phosphate + 1-phosphatidyl-1D-myo-inositol 3-phosphate (1-16:1, 2-18:1) | vacuolar membrane | 3.1.3.- | YLR386W and YNL325C | 22345606
1-phosphatidyl-1D-myo-inositol 3-phosphate (1-16:1, 2-18:1) transport, vacuolar membrane-ER membrane | 1-phosphatidyl-1D-myo-inositol 3-phosphate (1-16:1, 2-18:1) [vacuolar membrane] ⇌ 1-phosphatidyl-1D-myo-inositol 3-phosphate (1-16:1, 2-18:1) [endoplasmic reticulum membrane] | several | - | - | -
1-phosphatidyl-1D-myo-inositol 3-phosphate (1-16:1, 2-18:1) transport, vacuolar membrane-Golgi membrane | 1-phosphatidyl-1D-myo-inositol 3-phosphate (1-16:1, 2-18:1) [vacuolar membrane] ⇌ 1-phosphatidyl-1D-myo-inositol 3-phosphate (1-16:1, 2-18:1) [Golgi membrane] | several | - | - | -
PI 3,5-P2 phosphatase (1-18:0, 2-18:1), vacuolar membrane | H2O + 1-phosphatidyl-1D-myo-inositol 3,5-bisphosphate (1-18:0, 2-18:1) → phosphate + 1-phosphatidyl-1D-myo-inositol 3-phosphate (1-18:0, 2-18:1) | vacuolar membrane | 3.1.3.- | YLR386W and YNL325C | 22345606
1-phosphatidyl-1D-myo-inositol 3-phosphate (1-18:0, 2-18:1) transport, vacuolar membrane-ER membrane | 1-phosphatidyl-1D-myo-inositol 3-phosphate (1-18:0, 2-18:1) [vacuolar membrane] ⇌ 1-phosphatidyl-1D-myo-inositol 3-phosphate (1-18:0, 2-18:1) [endoplasmic reticulum membrane] | several | - | - | -
1-phosphatidyl-1D-myo-inositol 3-phosphate (1-18:0, 2-18:1) transport, vacuolar membrane-Golgi membrane | 1-phosphatidyl-1D-myo-inositol 3-phosphate (1-18:0, 2-18:1) [vacuolar membrane] ⇌ 1-phosphatidyl-1D-myo-inositol 3-phosphate (1-18:0, 2-18:1) [Golgi membrane] | several | - | - | -
PI 3,5-P2 phosphatase (1-18:1, 2-18:1), vacuolar membrane | H2O + 1-phosphatidyl-1D-myo-inositol 3,5-bisphosphate (1-18:1, 2-18:1) → phosphate + 1-phosphatidyl-1D-myo-inositol 3-phosphate (1-18:1, 2-18:1) | vacuolar membrane | 3.1.3.- | YLR386W and YNL325C | 22345606
1-phosphatidyl-1D-myo-inositol 3-phosphate (1-18:1, 2-18:1) transport, vacuolar membrane-ER membrane | 1-phosphatidyl-1D-myo-inositol 3-phosphate (1-18:1, 2-18:1) [vacuolar membrane] ⇌ 1-phosphatidyl-1D-myo-inositol 3-phosphate (1-18:1, 2-18:1) [endoplasmic reticulum membrane] | several | - | - | -
1-phosphatidyl-1D-myo-inositol 3-phosphate (1-18:1, 2-18:1) transport, vacuolar membrane-Golgi membrane | 1-phosphatidyl-1D-myo-inositol 3-phosphate (1-18:1, 2-18:1) [vacuolar membrane] ⇌ 1-phosphatidyl-1D-myo-inositol 3-phosphate (1-18:1, 2-18:1) [Golgi membrane] | several | - | - | -
raffinose invertase | raffinose → D-fructose + melibiose | extracellular | 5.3.1.16 | YIL162W | 4967422
alpha-glucosidase | H2O + turanose ⇌ D-fructose + D-glucose | extracellular | 3.2.1.20 | - | -
melibiose galactohydrolase | H2O + melibiose → D-galactose + D-glucose | extracellular | 3.2.1.20, 3.2.1.22 | Fusarium_graminearum@Seq_2638 or Fusarium_graminearum@Seq_3595 or Fusarium_graminearum@Seq_6622 or Fusarium_graminearum@Seq_7329 | -
taurcholate via ABC system | ATP [cytoplasm] + H2O [cytoplasm] + taurocholic acid [cytoplasm] → ADP [cytoplasm] + H+ [cytoplasm] + phosphate [cytoplasm] + taurocholic acid [vacuole] | several | - | YLL048C or YLL048C or YLL048C or YLL048C or YLL048C or YLL048C or YLL048C | 9182565
(R)-mevalonate transport | (R)-mevalonate [extracellular] ⇌ (R)-mevalonate [cytoplasm] | several | - | - | 15215118
(R,R)-butanediol transport | (R,R)-2,3-butanediol [cytoplasm] ⇌ (R,R)-2,3-butanediol [extracellular] | several | - | - | 10938079
2-methylbutyl transport | 2-methylbutyl acetate [cytoplasm] → 2-methylbutyl acetate [extracellular] | several | - | - | 10653746
5-formyltetrahydrofolic acid transport | 5-formyltetrahydrofolic acid [extracellular] ⇌ 5-formyltetrahydrofolic acid [cytoplasm] | several | - | - | 8573145
5-formyltetrahydrofolate:10-formyltetrahydrofolate isomerase | 5-formyltetrahydrofolic acid + ATP + H2O → 10-formyl-THF + ADP + H+ + phosphate | cytoplasm | - | YER183C | -
L-tyrosine N-formyltransferase | 10-formyl-THF + L-tyrosine → H+ + N-formyl-L-tyrosine + THF | cytoplasm | - | YDR403W | 8706696
10-Formyltetrahydrofolate amidohydrolase | 10-formyl-THF + H2O → formate + H+ + THF | cytoplasm | 1.14.13.165, 1.14.13.39 | Fusarium_graminearum@Seq_657 | -
acetic ester transport | ethyl acetate [cytoplasm] → ethyl acetate [extracellular] | several | - | - | 10653746
adenine transport | adenine [extracellular] + H+ [extracellular] → adenine [cytoplasm] + H+ [cytoplasm] | several | - | YER056C or YGL186C | -
adenine transport | adenine [cytoplasm] ⇌ adenine [mitochondrion] | several | - | - | -
adenosine transport | adenosine [extracellular] + H+ [extracellular] → adenosine [cytoplasm] + H+ [cytoplasm] | several | - | YAL022C | 10827169
ADP/ATP transporter | ADP [cytoplasm] + ATP [mitochondrion] ⇌ ADP [mitochondrion] + ATP [cytoplasm] | several | - | YBL030C | 22672422, 7003152, 14998997
ADP/ATP transporter | ADP [peroxisome] + ATP [cytoplasm] + H+ [peroxisome] → ADP [cytoplasm] + ATP [peroxisome] + H+ [cytoplasm] | several | - | YPR128C | -
allantoate uniport | allantoate [extracellular] → allantoate [cytoplasm] | several | - | YJR152W or YJR152W or YJR152W | -
allantoin uniport | allantoin [extracellular] → allantoin [cytoplasm] | several | - | YBL042C | -
ammonia transport | ammonium [extracellular] ⇌ ammonium [cytoplasm] | several | - | YNL142W or YGR121C or YNL142W | 12966084
AMP/ATP transporter | AMP [peroxisome] + ATP [cytoplasm] + H+ [peroxisome] → AMP [cytoplasm] + ATP [peroxisome] + H+ [cytoplasm] | several | - | YPR128C | -
biotin uptake | biotin [extracellular] + H+ [extracellular] → biotin [cytoplasm] + H+ [cytoplasm] | several | - | YGR065C | -
coenzyme A transport | CoA [cytoplasm] → CoA [mitochondrion] | several | - | YHR002W | 11158296
CTP transport | CMP [mitochondrion] + CTP [cytoplasm] + H+ [cytoplasm] → CMP [cytoplasm] + CTP [mitochondrion] + H+ [mitochondrion] | several | - | YBR192W | 16844075
CTP transport, mitochondrion-mitochondrial membrane | CTP [mitochondrion] ⇌ CTP [mitochondrial membrane] | several | - | YBR192W | -
CTP:phosphatidate cytidyltransferase | CTP + phosphatidate ⇌ diphosphate + H+ + CDP-diacylglycerol | mitochondrion | 2.7.7.41 | YGR046W | -
CTP/CMP antiport | CMP [mitochondrion] + CTP [cytoplasm] + 2 H+ [cytoplasm] → CMP [cytoplasm] + CTP [mitochondrion] + 2 H+ [mitochondrion] | several | - | YBR192W | 16194150
cytidine transport | cytidine [extracellular] + H+ [extracellular] → cytidine [cytoplasm] + H+ [cytoplasm] | several | - | YAL022C | 10827170
cytosine transport | cytosine [extracellular] + H+ [extracellular] → cytosine [cytoplasm] + H+ [cytoplasm] | several | - | YER056C or YGL186C | -
episterol transport | episterol [extracellular] ⇌ episterol [cytoplasm] | several | - | YOR328W or YOR328W or YOR328W or YOR328W or YOR328W or YOR328W or YOR328W or YOR328W or YOR328W or YOR328W or YOR328W or YOR328W or YOR328W or YOR328W or YOR328W | 12077145
episterol transport, cytoplasm-ER membrane | episterol [cytoplasm] ⇌ episterol [endoplasmic reticulum membrane] | several | - | - | -
episterol transport, ER membrane-lipid particle | episterol [endoplasmic reticulum membrane] ⇌ episterol [lipid particle] | several | - | - | -
ergosterol transport | ergosterol [extracellular] ⇌ ergosterol [cytoplasm] | several | - | YOR328W or YOR328W or YOR328W or YOR328W or YOR328W or YOR328W or YOR328W or YOR328W or YOR328W or YOR328W or YOR328W or YOR328W or YOR328W or YOR328W or YOR328W | 12077145
UDP-glucose:ergosterol glucosyltransferase | ergosterol + UDP-D-glucose → ergosterol 3-beta-D-glucoside + H+ + UDP | cytoplasm | 2.4.1.173 | YLR189C | 10224056
ergosterol transport | ergosterol [cell envelope] ⇌ ergosterol [cytoplasm] | several | - | YOR328W or YOR328W or YOR328W or YOR328W or YOR328W or YOR328W or YOR328W or YOR328W or YOR328W or YOR328W or YOR328W or YOR328W or YOR328W or YOR328W or YOR328W | 17434796
ergosterol transport | ergosterol [endoplasmic reticulum] ⇌ ergosterol [cytoplasm] | several | - | - | -
ergosterol transport | ergosterol [cytoplasm] ⇌ ergosterol [lipid particle] | several | - | - | -
ergosterol transport | ergosterol [cytoplasm] ⇌ ergosterol [cell envelope] | several | - | YOR328W or YOR328W or YOR328W or YOR328W or YOR328W or YOR328W or YOR328W or YOR328W or YOR328W or YOR328W or YOR328W or YOR328W or YOR328W or YOR328W or YOR328W | -
ergosterol transport, cytoplasm-ER membrane | ergosterol [cytoplasm] ⇌ ergosterol [endoplasmic reticulum membrane] | several | - | - | -
ergosterol transport, ER-ER membrane | ergosterol [endoplasmic reticulum] ⇌ ergosterol [endoplasmic reticulum membrane] | several | - | - | -
lipid backbone pseudoreaction | 0.0069103 1-phosphatidyl-1D-myo-inositol backbone + 0.0265829 ergosterol + 0.0068058 ergosterol ester backbone + 0.0014801 fatty acid backbone + 0.0059508 phosphatidyl-L-serine backbone + 0.025783 phosphatidylcholine backbone + 0.0069293 phosphatidylethanolamine backbone + 0.0068571 triglyceride backbone → lipid backbone | cytoplasm | - | - | -
lipid pseudoreaction - merge | lipid backbone + lipid chain → lipid | cytoplasm | - | - | 18687109
ethanolamine transport | ethanolamine [extracellular] ⇌ ethanolamine [cytoplasm] | several | - | YGL077C or YGL077C or YGL077C | 15201274
fadH2 transport | FADH2 [mitochondrion] → FADH2 [cytoplasm] | several | - | YIL134W | 8631763
fecosterol transport | fecosterol [extracellular] ⇌ fecosterol [cytoplasm] | several | - | YOR328W or YOR328W or YOR328W or YOR328W or YOR328W or YOR328W or YOR328W or YOR328W or YOR328W or YOR328W or YOR328W or YOR328W or YOR328W or YOR328W or YOR328W | 12077145
fecosterol transport | fecosterol [cell envelope] ⇌ fecosterol [cytoplasm] | several | - | YOR328W or YOR328W or YOR328W or YOR328W or YOR328W or YOR328W or YOR328W or YOR328W or YOR328W or YOR328W or YOR328W or YOR328W or YOR328W or YOR328W or YOR328W | 17434796
fecosterol transport, cytoplasm-ER membrane | fecosterol [cytoplasm] ⇌ fecosterol [endoplasmic reticulum membrane] | several | - | - | -
fecosterol transport, ER membrane-lipid particle | fecosterol [endoplasmic reticulum membrane] ⇌ fecosterol [lipid particle] | several | - | - | -
folic acid transport | folate [extracellular] ⇌ folate [cytoplasm] | several | - | - | 15215118
glutathione transport | glutathione [extracellular] → glutathione [cytoplasm] | several | - | YJL212C or YJL212C or YJL212C | 10788431
reduced glutathione via ABC system | ATP [cytoplasm] + glutathione [cytoplasm] + H2O [cytoplasm] → ADP [cytoplasm] + glutathione [vacuole] + H+ [cytoplasm] + phosphate [cytoplasm] | several | - | YLL048C or YLL048C or YLL048C or YLL048C or YLL048C or YLL048C or YLL048C | 9729482
glutathione transport | glutathione [cytoplasm] ⇌ glutathione [vacuole] | several | - | YLL048C or YLL048C or YLL048C or YLL048C or YLL048C or YLL048C or YLL048C | 10790694
(5-glutamyl)-peptide:amino-acid 5-glutamyltransferase | glutathione + H2O → L-cysteinylglycine + L-glutamate | cytoplasm | 3.4.-.- | YBR281C and YNL191W | -
Glutathione-specific gamma-glutamylcyclotransferase (Gamma-GCG) (EC 4.3.2.-) | glutathione → L-cysteinylglycine + 5-oxo-L-proline | cytoplasm | 4.3.2.- | YER163C | -
5-oxo-L-proline amidohydrolase (ATP-hydrolysing) | ATP + 2 H2O + 5-oxo-L-proline → ADP + H+ + L-glutamate + phosphate | cytoplasm | 3.5.2.9 | YKL215C or YKL215C | -
Glutathione S-transferase 1 (EC 2.5.1.18) (GST-I) | glutathione + RX ⇌ HX + R-S-glutathione | cytoplasm | 2.5.1.18 | YMR250W or YKR078W | -
glutathione:dehydroascorbate oxidoreductase | 2 glutathione + dehydroascorbate ⇌ glutathione disulfide + ascorbate | cytoplasm | 2.5.1.18, 1.8.5.1 | YKR078W | -
MNXR106625 | H+ + 5-(1,2-dihydroxyethyl)-4-hydroxyoxolane-2,3-dione ⇌ ascorbate | cytoplasm | 2.3.1.168 | Fusarium_graminearum@Seq_9095 | -
L-ascorbate:oxygen oxidoreductase | 2 H+ + 2 H2O + 2 dehydroascorbate ⇌ oxygen + 2 ascorbate | cytoplasm | 1.2.4.4 | Fusarium_graminearum@Seq_12304 or Fusarium_graminearum@Seq_9183 or Fusarium_graminearum@Seq_5438 | -
glutathione transport | glutathione [cytoplasm] ⇌ glutathione [endoplasmic reticulum] | several | - | - | -
Glutathione S-transferase 1 (EC 2.5.1.18) (GST-I) | RX + glutathione ⇌ HX + R-S-glutathione | endoplasmic reticulum | 2.5.1.18 | YIR038C | -
glycero-3-phospho-1-inositol transport | 1-(sn-glycero-3-phospho)-1D-myo-inositol [extracellular] ⇌ 1-(sn-glycero-3-phospho)-1D-myo-inositol [cytoplasm] | several | - | YCR098C | 15145930
1-(sn-glycero-3-phospho)-1D-myo-inositol transport, cell envelope-cytoplasm | 1-(sn-glycero-3-phospho)-1D-myo-inositol [cell envelope] ⇌ 1-(sn-glycero-3-phospho)-1D-myo-inositol [cytoplasm] | several | - | YCR098C | -
glycero-3-phosphocholine transport | sn-glycero-3-phosphocholine [extracellular] ⇌ sn-glycero-3-phosphocholine [cytoplasm] | several | - | YCR098C | 15145930
sn-glycero-3-phosphocholine transport, ER membrane-cytoplasm | sn-glycero-3-phosphocholine [endoplasmic reticulum membrane] ⇌ sn-glycero-3-phosphocholine [cytoplasm] | several | - | - | -
sn-glycero-3-phosphocholine transport, cell envelope-cytoplasm | sn-glycero-3-phosphocholine [cell envelope] ⇌ sn-glycero-3-phosphocholine [cytoplasm] | several | - | YCR098C | -
glycogen vacuolar 'transport' via autophagy | glycogen [cytoplasm] → glycogen [vacuole] | several | - | - | 11486014
GTP/GDP translocase | GDP [mitochondrion] + GTP [cytoplasm] + H+ [cytoplasm] → GDP [cytoplasm] + GTP [mitochondrion] + H+ [mitochondrion] | several | - | YDL198C | 14998997
guanine transport | guanine [extracellular] + H+ [extracellular] ⇌ guanine [cytoplasm] + H+ [cytoplasm] | several | - | YER056C or YGL186C | -
guanine transport | guanine [cytoplasm] ⇌ guanine [mitochondrion] | several | - | - | -
inositol transport | H+ [extracellular] + myo-inositol [extracellular] → H+ [cytoplasm] + myo-inositol [cytoplasm] | several | - | YOL103W or YOL103W | -
iron (II) transport | iron(2+) [extracellular] → iron(2+) [cytoplasm] | several | - | YMR058W or YMR058W | 9115232
isoamyl acetate transport | isoamyl acetate [cytoplasm] → isoamyl acetate [extracellular] | several | - | - | 10653746
isobutyl acetate transport | isobutyl acetate [cytoplasm] → isobutyl acetate [extracellular] | several | - | - | 10653746
isopentenyl diphosphate transport | isopentenyl diphosphate [cytoplasm] ⇌ isopentenyl diphosphate [mitochondrion] | several | - | - | 11583838
L-asparagine transport | H+ [extracellular] + L-asparagine [extracellular] ⇌ H+ [cytoplasm] + L-asparagine [cytoplasm] | several | - | YDR508C or YDR508C or YDR508C or YDR508C or YDR508C or YDR508C or YPL265W or YPL265W or YPL265W or YDR508C or YDR508C or YDR508C | 8660458
L-asparagine transport | H+ [vacuole] + L-asparagine [cytoplasm] → H+ [cytoplasm] + L-asparagine [vacuole] | several | - | YJR001W | 11274162
asparagine transport | L-asparagine [cytoplasm] → L-asparagine [mitochondrion] | several | - | YDR508C or YDR508C or YDR508C or YDR508C or YDR508C or YDR508C or YDR508C or YDR508C or YDR508C | -
L-carnitine transport | (R)-carnitine [extracellular] ⇌ (R)-carnitine [cytoplasm] | several | - | YBR132C or YBR132C or YBR132C | -
carnitine transport | (R)-carnitine [cytoplasm] → (R)-carnitine [peroxisome] | several | - | - | -
carnitine-acetylcarnitine carrier | (R)-carnitine [cytoplasm] + O-acetylcarnitine [peroxisome] → (R)-carnitine [peroxisome] + O-acetylcarnitine [cytoplasm] | several | - | - | -
carnithine-acetylcarnithine carrier | (R)-carnitine [mitochondrion] + O-acetylcarnitine [cytoplasm] → (R)-carnitine [cytoplasm] + O-acetylcarnitine [mitochondrion] | several | - | YOR100C | -
O-acetylcarnintine transport into mitochondria | O-acetylcarnitine [cytoplasm] → O-acetylcarnitine [mitochondrion] | several | - | YOR100C | -
L-cystine transport | H+ [vacuole] + L-cystine [vacuole] → H+ [cytoplasm] + L-cystine [cytoplasm] | several | - | YCR075C | 11689434
L-glutamine transport | H+ [extracellular] + L-glutamine [extracellular] ⇌ H+ [cytoplasm] + L-glutamine [cytoplasm] | several | - | YDR508C or YDR508C or YDR508C or YDR508C or YDR508C or YDR508C or YPL265W or YPL265W or YPL265W or YDR508C or YDR508C or YDR508C | -
glutaminase | H2O + L-glutamine → ammonium + L-glutamate | cytoplasm | - | YMR095C | 3309138
L-glutamine transport | H+ [vacuole] + L-glutamine [cytoplasm] → H+ [cytoplasm] + L-glutamine [vacuole] | several | - | YJR001W | 11274162
L-glutamine transport | L-glutamine [cytoplasm] ⇌ L-glutamine [nucleus] | several | - | - | -
L-glutamine transport | L-glutamine [cytoplasm] ⇌ L-glutamine [mitochondrion] | several | - | - | -
Glutamyl-tRNA(Gln) amidotransferase subunit B, mitochondrial (Glu-AdT subunit B) (EC 6.3.5.-) (Cytochrome c oxidase assembly factor PET112) | ATP + H2O + L-glutamyl-tRNA(Gln) + L-glutamine → ADP + 2 H+ + L-glutamate + phosphate + Gln-tRNA(Gln) | mitochondrion | 6.3.5.- | YBL080C | -
L-histidine transport | H+ [extracellular] + L-histidine [extracellular] ⇌ H+ [cytoplasm] + L-histidine [cytoplasm] | several | - | YDR508C or YDR508C or YDR508C or YDR508C or YDR508C or YDR508C or YDR508C or YDR508C or YDR508C | -
hnRNP arginine N-methyltransferase | L-histidine + S-adenosyl-L-methionine → H+ + N(pros)-methyl-L-histidine + S-adenosyl-L-homocysteine | cytoplasm | 2.1.1.- | YBR034C | 8647869
L-histidine transport, vacuolar | H+ [vacuole] + L-histidine [cytoplasm] → H+ [cytoplasm] + L-histidine [vacuole] | several | - | YGR224W or YOL092W or YGR224W or YGR224W or YBR293W or YBR293W or YGR224W or YGR224W or YGR224W or YGR224W | 15572352
Probable vacuolar amino acid transporter YPQ3 (PQ-loop repeat-containing protein 3) (Protein RTC2) (Restriction of telomere capping protein 2) | L-histidine [vacuole] ⇌ L-histidine [cytoplasm] | several | - | YOL092W | -
L-histidine transport, mitochondrial | L-histidine [cytoplasm] → L-histidine [mitochondrion] | several | - | YOL092W | -
S-adenosyl-L-methionine:L-histidine Nalpha-methyltransferase | L-histidine + 3 S-adenosyl-L-methionine → 3 H+ + 3 S-adenosyl-L-homocysteine + hercynine | cytoplasm | 2.1.1.44 | Fusarium_graminearum@Seq_1254 or Fusarium_graminearum@Seq_12699 or Fusarium_graminearum@Seq_1339 or Fusarium_graminearum@Seq_6413 or Fusarium_graminearum@Seq_880 | -
L-histidine carboxy-lyase (histamine-forming) | H+ + L-histidine → CO2 + histamine | cytoplasm | 4.1.1.22, 4.1.1.28 | Fusarium_graminearum@Seq_13318 or Fusarium_graminearum@Seq_3289 or Fusarium_graminearum@Seq_7817 | -
1H-Imidazole-4-ethanamine:oxygen oxidoreductase (deaminating) (copper-containing) | H2O + oxygen + histamine → ammonium + hydrogen peroxide + Imidazole-4-acetaldehyde | cytoplasm | 1.4.3.22, 1.4.3.6 | Fusarium_graminearum@Seq_11333 or Fusarium_graminearum@Seq_312 | -
Imidazole acetaldehyde:NAD+ oxidoreductase | H2O + NAD + Imidazole-4-acetaldehyde ⇌ H+ + NADH + Imidazole-4-acetate | cytoplasm | 1.2.1.3 | YMR110C | -
L-isoleucine transport | H+ [extracellular] + L-isoleucine [extracellular] ⇌ H+ [cytoplasm] + L-isoleucine [cytoplasm] | several | - | YDR508C or YDR508C or YDR508C or YDR508C or YDR508C or YDR508C or YDR508C or YDR508C or YDR508C | -
L-isoleucine transport | H+ [vacuole] + L-isoleucine [cytoplasm] → H+ [cytoplasm] + L-isoleucine [vacuole] | several | - | YJR001W | 11274162
L-Isoleucine:oxygen oxidoreductase (deaminating) | H2O + L-isoleucine + oxygen → (S)-3-methyl-2-oxopentanoate + ammonium + hydrogen peroxide | cytoplasm | 1.4.3.2 | Fusarium_graminearum@Seq_1473 or Fusarium_graminearum@Seq_4037 or Fusarium_graminearum@Seq_4499 or Fusarium_graminearum@Seq_9842 | -
3-methyl-2-oxopentanoate transport | (S)-3-methyl-2-oxopentanoate [cytoplasm] ⇌ (S)-3-methyl-2-oxopentanoate [mitochondrion] | several | - | - | -
3-methyl-oxopentanoate trasport | (S)-3-methyl-2-oxopentanoate [extracellular] ⇌ (S)-3-methyl-2-oxopentanoate [cytoplasm] | several | - | - | -
L-lactate transport | (S)-lactate [extracellular] + H+ [extracellular] → (S)-lactate [cytoplasm] + H+ [cytoplasm] | several | - | YKL217W | 10198029
L-leucine transport | H+ [extracellular] + L-leucine [extracellular] ⇌ H+ [cytoplasm] + L-leucine [cytoplasm] | several | - | YDR508C or YDR508C or YDR508C or YDR508C or YDR508C or YDR508C or YDR508C or YDR508C or YDR508C | -
L-leucine transport, vacuoluar | H+ [vacuole] + L-leucine [cytoplasm] → H+ [cytoplasm] + L-leucine [vacuole] | several | - | YJR001W | 11274162